A KEGG organism pathway
Organism: Pectobacterium parmentieri SCC3193 (Prokaryotes > Bacteria > Enterobacteria > Pectobacterium)
Projected from a reference pathway through KEGG orthologs, so not all of it need apply to this organism.

[Reaction sequence 1]
Step 1: Chorismate <=> Isochorismate (R01717, EC 5.4.4.2). Catalysed by isochorismate synthase: W5S_0579; menaquinone-specific isochorismate synthase: W5S_3202.
Step 2: Isochorismate => 2-Succinyl-5-enolpyruvyl-6-hydroxy-3-cyclohexene-1-carboxylate. Isochorismate + 2-Oxoglutarate <=> 2-Succinyl-5-enolpyruvyl-6-hydroxy-3-cyclohexene-1-carboxylate + CO2 (R08165, EC 2.2.1.9). Catalysed by 2-succinyl-5-enolpyruvyl-6-hydroxy-3-cyclohexene-1-carboxylate synthase: W5S_3201.
Step 3: 2-Succinyl-5-enolpyruvyl-6-hydroxy-3-cyclohexene-1-carboxylate => (1R,6R)-6-Hydroxy-2-succinylcyclohexa-2,4-diene-1-carboxylate. 2-Succinyl-5-enolpyruvyl-6-hydroxy-3-cyclohexene-1-carboxylate <=> (1R,6R)-6-Hydroxy-2-succinylcyclohexa-2,4-diene-1-carboxylate + Pyruvate (R08166, EC 4.2.99.20). Catalysed by 2-succinyl-6-hydroxy-2,4-cyclohexadiene-1-carboxylate synthase: W5S_3200.
Step 4: (1R,6R)-6-Hydroxy-2-succinylcyclohexa-2,4-diene-1-carboxylate => 2-Succinylbenzoate. 2-Succinylbenzoate + H2O <=> (1R,6R)-6-Hydroxy-2-succinylcyclohexa-2,4-diene-1-carboxylate (R04031, EC 4.2.1.113). Catalysed by o-succinylbenzoate synthase: W5S_2506, W5S_3198.
Step 5: 2-Succinylbenzoate => 2-Succinylbenzoyl-CoA. ATP + 2-Succinylbenzoate + CoA <=> AMP + Diphosphate + 2-Succinylbenzoyl-CoA (R04030, EC 6.2.1.26). Catalysed by o-succinylbenzoate---CoA ligase: W5S_3197.
Step 6: 2-Succinylbenzoyl-CoA <=> 1,4-Dihydroxy-2-naphthoyl-CoA. 2-Succinylbenzoyl-CoA <=> 1,4-Dihydroxy-2-naphthoyl-CoA + H2O (R07263, EC 4.1.3.36). Catalysed by naphthoate synthase: W5S_3199.
Step 7: 1,4-Dihydroxy-2-naphthoyl-CoA => 1,4-Dihydroxy-2-naphthoate. 1,4-Dihydroxy-2-naphthoyl-CoA + H2O <=> 1,4-Dihydroxy-2-naphthoate + CoA (R07262, EC 3.1.2.28). Catalysed by 1,4-dihydroxy-2-naphthoyl-CoA hydrolase: W5S_2736.
Step 8: 1,4-Dihydroxy-2-naphthoate + all-trans-Polyprenyl diphosphate => Demethylmenaquinol. all-trans-Polyprenyl diphosphate + 1,4-Dihydroxy-2-naphthoate <=> Demethylmenaquinol + Diphosphate + CO2 (R10757, EC 2.5.1.74). Catalysed by 1,4-dihydroxy-2-naphthoate polyprenyltransferase: W5S_0181.
Step 9: Demethylmenaquinol => Menaquinol. Demethylmenaquinol + S-Adenosyl-L-methionine <=> Menaquinol + S-Adenosyl-L-homocysteine (R09736, EC 2.1.1.163). Catalysed by demethylmenaquinone methyltransferase / 2-methoxy-6-polyprenyl-1,4-benzoquinol methylase: W5S_4416.

[Reaction sequence 2]
Step 1: Chorismate <=> 4-Hydroxybenzoate. 4-Hydroxybenzoate + Pyruvate <=> Chorismate (R01302, EC 4.1.3.40). Catalysed by chorismate lyase: W5S_0627.
Step 2: 4-Hydroxybenzoate + all-trans-Polyprenyl diphosphate => 4-Hydroxy-3-polyprenylbenzoate. all-trans-Polyprenyl diphosphate + 4-Hydroxybenzoate <=> 4-Hydroxy-3-polyprenylbenzoate + Diphosphate (R05000, EC 2.5.1.39). Catalysed by 4-hydroxybenzoate polyprenyltransferase: W5S_0628.
Step 3: 4-Hydroxy-3-polyprenylbenzoate => 2-Polyprenylphenol. 2-Polyprenylphenol + CO2 <=> 4-Hydroxy-3-polyprenylbenzoate (R04985, EC 4.1.1.98). Catalysed by 4-hydroxy-3-polyprenylbenzoate decarboxylase: W5S_4407; flavin prenyltransferase: W5S_1356.
Step 4: 2-Polyprenylphenol => 2-Polyprenyl-6-hydroxyphenol. 2-Polyprenylphenol + NADPH + H+ + Oxygen <=> 2-Polyprenyl-6-hydroxyphenol + NADP+ + H2O (R08768, EC 1.14.13.240). Catalysed by 2-polyprenylphenol 6-hydroxylase: W5S_0557.
Step 5: 2-Polyprenyl-6-hydroxyphenol => 2-Polyprenyl-6-methoxyphenol. 2-Polyprenyl-6-hydroxyphenol + S-Adenosyl-L-methionine <=> 2-Polyprenyl-6-methoxyphenol + S-Adenosyl-L-homocysteine (R08769, EC 2.1.1.222). Catalysed by 2-polyprenyl-6-hydroxyphenyl methylase / 3-demethylubiquinone-9 3-methyltransferase: W5S_3210.
Step 6: 2-Polyprenyl-6-methoxyphenol => 2-Methoxy-6-all-trans-polyprenyl-1,4-benzoquinol. 2-Polyprenyl-6-methoxyphenol + Oxygen <=> 2-Methoxy-6-all-trans-polyprenyl-1,4-benzoquinol + H2O (R12658, EC 1.14.13.-). Catalysed by 2-octaprenyl-6-methoxyphenol hydroxylase: W5S_0558.
Step 7: 2-Methoxy-6-all-trans-polyprenyl-1,4-benzoquinol => 5-Methoxy-2-methyl-3-(all-trans-polyprenyl)benzene-1,4-diol. S-Adenosyl-L-methionine + 2-Methoxy-6-all-trans-polyprenyl-1,4-benzoquinol <=> S-Adenosyl-L-homocysteine + 5-Methoxy-2-methyl-3-(all-trans-polyprenyl)benzene-1,4-diol (R09737, EC 2.1.1.201). Catalysed by demethylmenaquinone methyltransferase / 2-methoxy-6-polyprenyl-1,4-benzoquinol methylase: W5S_4416.
Step 8: 5-Methoxy-2-methyl-3-(all-trans-polyprenyl)benzene-1,4-diol => 3-Demethylubiquinol. 5-Methoxy-2-methyl-3-(all-trans-polyprenyl)benzene-1,4-diol + Reduced acceptor + Oxygen <=> 3-Demethylubiquinol + Acceptor + H2O (R12067, EC 1.14.99.60). Catalysed by 3-demethoxyubiquinol 3-hydroxylase: W5S_3131.
Step 9: 3-Demethylubiquinol => Ubiquinol. S-Adenosyl-L-methionine + 3-Demethylubiquinol <=> S-Adenosyl-L-homocysteine + Ubiquinol (R12657, EC 2.1.1.64). Catalysed by 2-polyprenyl-6-hydroxyphenyl methylase / 3-demethylubiquinone-9 3-methyltransferase: W5S_3210.

[Further reactions]
  Phylloquinone => Phylloquinol. Phylloquinone + NADH + H+ <=> Phylloquinol + NAD+ (R03816, EC 1.6.5.2). Catalysed by NAD(P)H dehydrogenase (quinone): W5S_3719; NAD(P)H dehydrogenase (quinone): W5S_4797.
  Links 2-Polyprenyl-3-methyl-6-methoxy-1,4-benzoquinone and 2-Polyprenyl-3-methyl-5-hydroxy-6-methoxy-1,4-benzoquinone. 2-Polyprenyl-3-methyl-6-methoxy-1,4-benzoquinone + Reduced acceptor + Oxygen <=> 2-Polyprenyl-3-methyl-5-hydroxy-6-methoxy-1,4-benzoquinone + Acceptor + H2O (R08775, EC 1.14.13.-). Catalysed by 3-demethoxyubiquinol 3-hydroxylase: W5S_3131.
  Menaquinone => Menaquinol. Menaquinone + H+ + NADH <=> Menaquinol + NAD+ (R02964, EC 1.6.5.2). Catalysed by NAD(P)H dehydrogenase (quinone): W5S_3719; NAD(P)H dehydrogenase (quinone): W5S_4797.
  2-Polyprenyl-6-methoxyphenol + Oxygen <=> 2-Polyprenyl-6-methoxy-1,4-benzoquinone + H2O (R08773, EC 1.14.13.-). Catalysed by 2-octaprenyl-6-methoxyphenol hydroxylase: W5S_0558.
  2-Polyprenyl-6-methoxy-1,4-benzoquinone + S-Adenosyl-L-methionine <=> 2-Polyprenyl-3-methyl-6-methoxy-1,4-benzoquinone + S-Adenosyl-L-homocysteine (R08774). Catalysed by demethylmenaquinone methyltransferase / 2-methoxy-6-polyprenyl-1,4-benzoquinol methylase: W5S_4416.

The pathway described above: Ubiquinone and other terpenoid-quinone biosynthesis - Pectobacterium parmentieri SCC3193
KEGG pathway pec00130
Class: Metabolism > Metabolism of cofactors and vitamins

[Modules complete in this genome]
  Menaquinone biosynthesis, chorismate (+ polyprenyl-PP) => menaquinol (M00116)
  Ubiquinone biosynthesis, prokaryotes, chorismate (+ polyprenyl-PP) => ubiquinol (M00117)
  Ubiquinone biosynthesis, O2-independent, prokaryotes, chorismate (+ polyprenyl-PP) => ubiquinol (M00989)
